One subsystem of A_bin.23 (SizheQiu/OralMicroIX), a genome-scale metabolic model of an organism or community that the file does not name: 20 reactions and 4 genes.
The model file names no subsystems; reactions are grouped by the subsystem or pathway that their identifiers have in BiGG, VMH, KEGG or MetaCyc, so a group may be only a fragment of its pathway.

1. Acetaldehyde reversible transport
   Acetaldehyde [extracellular space] <=> Acetaldehyde [cytosol]
   Genes: none (spontaneous)
   MetaNetX MNXR95212

2. N-acetylneuraminate proton symport
   N-Acetylneuraminate [extracellular space] + H+ [extracellular space] => N-Acetylneuraminate [cytosol] + H+ [cytosol]
   Genes: k141_491615_length_3982_cov_10_0000_5
   Rhea 28987, 28988; MetaNetX MNXR95291

3. L arabinoase extracellular transport
   L-Arabinose [extracellular space] <=> L-Arabinose [cytosol]
   MetaNetX MNXR95913

4. Benzoate transport (diffusion)
   Benzoate [extracellular space] <=> Benzoate [cytosol]
   Genes: none (spontaneous)
   Rhea 32811, 32812; MetaNetX MNXR96370

5. CO2 transporter via diffusion
   CO2 [extracellular space] <=> CO2 [cytosol]
   Genes: none (spontaneous)
   MetaNetX MNXR96810

6. Cytidine transport in via sodium symport
   Cytidine [extracellular space] + Sodium [extracellular space] => Cytidine [cytosol] + Sodium [cytosol]
   MetaNetX MNXR97045

7. Glycoaldehydye reversible transport
   Glycolaldehyde [extracellular space] <=> Glycolaldehyde [cytosol]
   MetaNetX MNXR100061

8. H2O transport via diffusion
   H2O [extracellular space] <=> H2O [cytosol]
   Genes: none (spontaneous)
   Rhea 29667, 29668; MetaNetX MNXR98641

9. HMR 9638
   4-Aminobutanal [cytosol] <=> 4-Aminobutanal [extracellular space]

10. Potassium reversible transport  via proton symport
   H+ [extracellular space] + Potassium [extracellular space] => H+ [cytosol] + Potassium [cytosol]
   Genes: k141_1021682_length_3601_cov_5_8468_1 or k141_1547054_length_1875_cov_5_3333_1
   Rhea 28490, 28491; MetaNetX MNXR100951

11. Maltose transport in via proton symport
   H+ [extracellular space] + Maltose [extracellular space] => H+ [cytosol] + Maltose [cytosol]
   Genes: k141_491615_length_3982_cov_10_0000_5
   MetaNetX MNXR101365

12. D mannose transport in via proton symport
   H+ [extracellular space] + D-Mannose [extracellular space] => H+ [cytosol] + D-Mannose [cytosol]
   Genes: k141_491615_length_3982_cov_10_0000_5
   MetaNetX MNXR101403

13. Nicotinic acid transport
   Nicotinate [extracellular space] <=> Nicotinate [cytosol]
   MetaNetX MNXR101808

14. Sodium proton antiporter  HNA is 11
   H+ [extracellular space] + Sodium [cytosol] => H+ [cytosol] + Sodium [extracellular space]
   Rhea 29419, 29420; MetaNetX MNXR101803

15. NMN permease
   NMN [extracellular space] => NMN [cytosol]
   Rhea 28482, 28483; MetaNetX MNXR101972

16. Putrescine/ornithine antiporter
   Ornithine [cytosol] + Putrescine [extracellular space] <=> Ornithine [extracellular space] + Putrescine [cytosol]
   Genes: k141_2043081_length_1571_cov_3_7021_1
   Rhea 28827, 28828; MetaNetX MNXR103336

17. D-ribose transport via diffusion
   D-Ribose [extracellular space] <=> D-Ribose [cytosol]
   MetaNetX MNXR104036

18. Spermidine transport in via proton antiport
   H+ [extracellular space] + Spermidine [cytosol] => H+ [cytosol] + Spermidine [extracellular space]
   Rhea 28735, 28736; MetaNetX MNXR104497

19. Guanine transport
   Guanine [extracellular space] <=> Guanine [cytosol]
   MetaNetX MNXR100465

20. Uridine transport in via proton symport
   H+ [extracellular space] + Uridine [extracellular space] => H+ [cytosol] + Uridine [cytosol]
   Rhea 29951, 29952; MetaNetX MNXR105166

Subsystem: Transport, extracellular